The Consensus Genome-Scale Metabolic Model of Yeast (hongzhonglu/digital_cell_course): Inositol phosphate metabolism (part 1 of 2)
Organism: Saccharomyces cerevisiae S288C
135 reactions and 15 genes.

- 4-diphospho-1D-myo-inositol pentakisphosphate + H2O => H+ + myo-inositol hexakisphosphate + phosphate in the cytoplasm. 4PP-IP5 depyrophosphorylation to IP6 (EC 2.7.4.21, 2.7.4.24, 3.6.1.52, 3.6.1.60), encoded by VIP1 [YLR410W] or DDP1 [YOR163W]. PMID 17412958. KEGG R05779; MetaNetX MNXR103044. model.S(601,56) curated (PR #222) | rxnDirection curated (PR #227)
- 5-diphospho-1D-myo-inositol pentakisphosphate + 2 H+ + phosphate <=> 4,5-bis(diphospho)-1D-myo-inositol tetrakisphosphate + H2O in the cytoplasm. 5PP-IP5 pyrophosphorylation to 4,5-PP2-IP4 (EC 2.7.4.21, 2.7.4.24), encoded by VIP1 [YLR410W]. PMID 17412958.
- 5-diphospho-1D-myo-inositol pentakisphosphate + 2 H+ + phosphate <=> 5,6-bis(diphospho)-1D-myo-inositol tetrakisphosphate + H2O in the cytoplasm. 5PP-IP5 pyrophosphorylation to 5,6-PP2-IP4 (EC 2.7.4.21, 2.7.4.24), encoded by VIP1 [YLR410W]. PMID 17412958.
- 6-diphospho-1D-myo-inositol pentakisphosphate + H2O => H+ + myo-inositol hexakisphosphate + phosphate in the cytoplasm. 6PP-IP5 depyrophosphorylation to IP6 (EC 2.7.4.21, 2.7.4.24, 3.6.1.52, 3.6.1.60), encoded by VIP1 [YLR410W] or DDP1 [YOR163W]. PMID 17412958. KEGG R05779; MetaNetX MNXR103044. model.S(601,75) curated (PR #222) | rxnDirection curated (PR #227)
- ATP + myo-inositol 1,3,4,5,6-pentakisphosphate => ADP + H+ + myo-inositol hexakisphosphate in the nucleus. inositol-1,3,4,5,6-pentakisphosphate 2-kinase (EC 2.7.1.158), encoded by IPK1 [YDR315C]. PMID 10960485. KEGG R05202; MetaNetX MNXR109392. model.S(607,456) curated (PR #222)
- D-glucose 6-phosphate => 1D-myo-inositol 1-phosphate in the cytoplasm. myo-inositol-1-phosphate synthase (EC 5.5.1.4), encoded by INO1 [YJL153C]. MetaNetX MNXR101571.
- 1D-myo-inositol 1-phosphate + H2O => myo-inositol + phosphate in the cytoplasm. myo-inositol 1-phosphatase (EC 3.1.3.25), encoded by INM2 [YDR287W] or INM1 [YHR046C]. PMID 10844654. KEGG R01185; MetaNetX MNXR101570.
- CDP-diacylglycerol (1-16:0, 2-16:1) + myo-inositol => 2 H+ + CMP + 1-phosphatidyl-1D-myo-inositol (1-16:0, 2-16:1) in the endoplasmic reticulum membrane. PI synthase (1-16:0, 2-16:1), ER membrane (EC 2.7.8.11), encoded by PIS1 [YPR113W]. PMID 22345606. model.S(1281,1146) curated (PR #222)
- CDP-diacylglycerol (1-16:1, 2-16:1) + myo-inositol => 2 H+ + CMP + 1-phosphatidyl-1D-myo-inositol (1-16:1, 2-16:1) in the endoplasmic reticulum membrane. PI synthase (1-16:1, 2-16:1), ER membrane (EC 2.7.8.11), encoded by PIS1 [YPR113W]. PMID 22345606. model.S(1281,1147) curated (PR #222)
- CDP-diacylglycerol (1-18:0, 2-16:1) + myo-inositol => 2 H+ + CMP + 1-phosphatidyl-1D-myo-inositol (1-18:0, 2-16:1) in the endoplasmic reticulum membrane. PI synthase (1-18:0, 2-16:1), ER membrane (EC 2.7.8.11), encoded by PIS1 [YPR113W]. PMID 22345606. model.S(1281,1148) curated (PR #222)
- CDP-diacylglycerol (1-18:1, 2-16:1) + myo-inositol => 2 H+ + CMP + 1-phosphatidyl-1D-myo-inositol (1-18:1, 2-16:1) in the endoplasmic reticulum membrane. PI synthase (1-18:1, 2-16:1), ER membrane (EC 2.7.8.11), encoded by PIS1 [YPR113W]. PMID 22345606. model.S(1281,1149) curated (PR #222)
- CDP-diacylglycerol (1-16:0, 2-18:1) + myo-inositol => 2 H+ + CMP + 1-phosphatidyl-1D-myo-inositol (1-16:0, 2-18:1) in the endoplasmic reticulum membrane. PI synthase (1-16:0, 2-18:1), ER membrane (EC 2.7.8.11), encoded by PIS1 [YPR113W]. PMID 22345606. model.S(1281,1150) curated (PR #222)
- CDP-diacylglycerol (1-16:1, 2-18:1) + myo-inositol => 2 H+ + CMP + 1-phosphatidyl-1D-myo-inositol (1-16:1, 2-18:1) in the endoplasmic reticulum membrane. PI synthase (1-16:1, 2-18:1), ER membrane (EC 2.7.8.11), encoded by PIS1 [YPR113W]. PMID 22345606. model.S(1281,1151) curated (PR #222)
- CDP-diacylglycerol (1-18:0, 2-18:1) + myo-inositol => 2 H+ + CMP + 1-phosphatidyl-1D-myo-inositol (1-18:0, 2-18:1) in the endoplasmic reticulum membrane. PI synthase (1-18:0, 2-18:1), ER membrane (EC 2.7.8.11), encoded by PIS1 [YPR113W]. PMID 22345606. model.S(1281,1152) curated (PR #222)
- CDP-diacylglycerol (1-18:1, 2-18:1) + myo-inositol => 2 H+ + CMP + 1-phosphatidyl-1D-myo-inositol (1-18:1, 2-18:1) in the endoplasmic reticulum membrane. PI synthase (1-18:1, 2-18:1), ER membrane (EC 2.7.8.11), encoded by PIS1 [YPR113W]. PMID 22345606. model.S(1281,1153) curated (PR #222)
- ATP + H+ + 1-phosphatidyl-1D-myo-inositol 4-phosphate (1-16:0, 2-16:1) => ADP + 1-phosphatidyl-1D-myo-inositol 4,5-bisphosphate (1-16:0, 2-16:1) in the nucleus. PI 4-P 5-kinase (1-16:0, 2-16:1), nucleus (EC 2.7.1.68), encoded by MSS4 [YDR208W]. PMID 22345606. model.S(607,1544) curated (PR #222)
- ATP + H+ + 1-phosphatidyl-1D-myo-inositol 4-phosphate (1-16:1, 2-16:1) => ADP + 1-phosphatidyl-1D-myo-inositol 4,5-bisphosphate (1-16:1, 2-16:1) in the nucleus. PI 4-P 5-kinase (1-16:1, 2-16:1), nucleus (EC 2.7.1.68), encoded by MSS4 [YDR208W]. PMID 22345606. model.S(607,1545) curated (PR #222)
- ATP + H+ + 1-phosphatidyl-1D-myo-inositol 4-phosphate (1-18:0, 2-16:1) => ADP + 1-phosphatidyl-1D-myo-inositol 4,5-bisphosphate (1-18:0, 2-16:1) in the nucleus. PI 4-P 5-kinase (1-18:0, 2-16:1), nucleus (EC 2.7.1.68), encoded by MSS4 [YDR208W]. PMID 22345606. model.S(607,1546) curated (PR #222)
- ATP + H+ + 1-phosphatidyl-1D-myo-inositol 4-phosphate (1-18:1, 2-16:1) => ADP + 1-phosphatidyl-1D-myo-inositol 4,5-bisphosphate (1-18:1, 2-16:1) in the nucleus. PI 4-P 5-kinase (1-18:1, 2-16:1), nucleus (EC 2.7.1.68), encoded by MSS4 [YDR208W]. PMID 22345606. model.S(607,1547) curated (PR #222)
- ATP + H+ + 1-phosphatidyl-1D-myo-inositol 4-phosphate (1-16:0, 2-18:1) => ADP + 1-phosphatidyl-1D-myo-inositol 4,5-bisphosphate (1-16:0, 2-18:1) in the nucleus. PI 4-P 5-kinase (1-16:0, 2-18:1), nucleus (EC 2.7.1.68), encoded by MSS4 [YDR208W]. PMID 22345606. model.S(607,1548) curated (PR #222)
- ATP + H+ + 1-phosphatidyl-1D-myo-inositol 4-phosphate (1-16:1, 2-18:1) => ADP + 1-phosphatidyl-1D-myo-inositol 4,5-bisphosphate (1-16:1, 2-18:1) in the nucleus. PI 4-P 5-kinase (1-16:1, 2-18:1), nucleus (EC 2.7.1.68), encoded by MSS4 [YDR208W]. PMID 22345606. model.S(607,1549) curated (PR #222)
- ATP + H+ + 1-phosphatidyl-1D-myo-inositol 4-phosphate (1-18:0, 2-18:1) => ADP + 1-phosphatidyl-1D-myo-inositol 4,5-bisphosphate (1-18:0, 2-18:1) in the nucleus. PI 4-P 5-kinase (1-18:0, 2-18:1), nucleus (EC 2.7.1.68), encoded by MSS4 [YDR208W]. PMID 22345606. model.S(607,1550) curated (PR #222)
- ATP + H+ + 1-phosphatidyl-1D-myo-inositol 4-phosphate (1-18:1, 2-18:1) => ADP + 1-phosphatidyl-1D-myo-inositol 4,5-bisphosphate (1-18:1, 2-18:1) in the nucleus. PI 4-P 5-kinase (1-18:1, 2-18:1), nucleus (EC 2.7.1.68), encoded by MSS4 [YDR208W]. PMID 22345606. model.S(607,1551) curated (PR #222)
- H2O + 1-phosphatidyl-1D-myo-inositol 3-phosphate (1-16:0, 2-16:1) => 2 H+ + phosphate + 1-phosphatidyl-1D-myo-inositol (1-16:0, 2-16:1) in the endoplasmic reticulum membrane. PI 3-P phosphatase (1-16:0, 2-16:1), ER membrane (EC 3.1.3.-), encoded by SAC1 [YKL212W]. PMID 22345606. model.S(1281,1802) curated (PR #222)
- H2O + 1-phosphatidyl-1D-myo-inositol 3-phosphate (1-16:1, 2-16:1) => 2 H+ + phosphate + 1-phosphatidyl-1D-myo-inositol (1-16:1, 2-16:1) in the endoplasmic reticulum membrane. PI 3-P phosphatase (1-16:1, 2-16:1), ER membrane (EC 3.1.3.-), encoded by SAC1 [YKL212W]. PMID 22345606. model.S(1281,1803) curated (PR #222)
- H2O + 1-phosphatidyl-1D-myo-inositol 3-phosphate (1-18:0, 2-16:1) => 2 H+ + phosphate + 1-phosphatidyl-1D-myo-inositol (1-18:0, 2-16:1) in the endoplasmic reticulum membrane. PI 3-P phosphatase (1-18:0, 2-16:1), ER membrane (EC 3.1.3.-), encoded by SAC1 [YKL212W]. PMID 22345606. model.S(1281,1804) curated (PR #222)
- H2O + 1-phosphatidyl-1D-myo-inositol 3-phosphate (1-18:1, 2-16:1) => 2 H+ + phosphate + 1-phosphatidyl-1D-myo-inositol (1-18:1, 2-16:1) in the endoplasmic reticulum membrane. PI 3-P phosphatase (1-18:1, 2-16:1), ER membrane (EC 3.1.3.-), encoded by SAC1 [YKL212W]. PMID 22345606. model.S(1281,1805) curated (PR #222)
- H2O + 1-phosphatidyl-1D-myo-inositol 3-phosphate (1-16:0, 2-18:1) => 2 H+ + phosphate + 1-phosphatidyl-1D-myo-inositol (1-16:0, 2-18:1) in the endoplasmic reticulum membrane. PI 3-P phosphatase (1-16:0, 2-18:1), ER membrane (EC 3.1.3.-), encoded by SAC1 [YKL212W]. PMID 22345606. model.S(1281,1806) curated (PR #222)
- H2O + 1-phosphatidyl-1D-myo-inositol 3-phosphate (1-16:1, 2-18:1) => 2 H+ + phosphate + 1-phosphatidyl-1D-myo-inositol (1-16:1, 2-18:1) in the endoplasmic reticulum membrane. PI 3-P phosphatase (1-16:1, 2-18:1), ER membrane (EC 3.1.3.-), encoded by SAC1 [YKL212W]. PMID 22345606. model.S(1281,1807) curated (PR #222)
- H2O + 1-phosphatidyl-1D-myo-inositol 3-phosphate (1-18:0, 2-18:1) => 2 H+ + phosphate + 1-phosphatidyl-1D-myo-inositol (1-18:0, 2-18:1) in the endoplasmic reticulum membrane. PI 3-P phosphatase (1-18:0, 2-18:1), ER membrane (EC 3.1.3.-), encoded by SAC1 [YKL212W]. PMID 22345606. model.S(1281,1808) curated (PR #222)
- H2O + 1-phosphatidyl-1D-myo-inositol 3-phosphate (1-18:1, 2-18:1) => 2 H+ + phosphate + 1-phosphatidyl-1D-myo-inositol (1-18:1, 2-18:1) in the endoplasmic reticulum membrane. PI 3-P phosphatase (1-18:1, 2-18:1), ER membrane (EC 3.1.3.-), encoded by SAC1 [YKL212W]. PMID 22345606. model.S(1281,1809) curated (PR #222)
- H2O + 1-phosphatidyl-1D-myo-inositol 3-phosphate (1-16:0, 2-16:1) => phosphate + 2 H+ + 1-phosphatidyl-1D-myo-inositol (1-16:0, 2-16:1) in the Golgi membrane. PI 3-P phosphatase (1-16:0, 2-16:1), Golgi membrane (EC 3.1.3.-), encoded by SAC1 [YKL212W]. PMID 22345606. model.S(1640,1810) curated (PR #222)
- H2O + 1-phosphatidyl-1D-myo-inositol 3-phosphate (1-16:1, 2-16:1) => phosphate + 2 H+ + 1-phosphatidyl-1D-myo-inositol (1-16:1, 2-16:1) in the Golgi membrane. PI 3-P phosphatase (1-16:1, 2-16:1), Golgi membrane (EC 3.1.3.-), encoded by SAC1 [YKL212W]. PMID 22345606. model.S(1640,1811) curated (PR #222)
- H2O + 1-phosphatidyl-1D-myo-inositol 3-phosphate (1-18:0, 2-16:1) => phosphate + 2 H+ + 1-phosphatidyl-1D-myo-inositol (1-18:0, 2-16:1) in the Golgi membrane. PI 3-P phosphatase (1-18:0, 2-16:1), Golgi membrane (EC 3.1.3.-), encoded by SAC1 [YKL212W]. PMID 22345606. model.S(1640,1812) curated (PR #222)
- H2O + 1-phosphatidyl-1D-myo-inositol 3-phosphate (1-18:1, 2-16:1) => phosphate + 2 H+ + 1-phosphatidyl-1D-myo-inositol (1-18:1, 2-16:1) in the Golgi membrane. PI 3-P phosphatase (1-18:1, 2-16:1), Golgi membrane (EC 3.1.3.-), encoded by SAC1 [YKL212W]. PMID 22345606. model.S(1640,1813) curated (PR #222)
- H2O + 1-phosphatidyl-1D-myo-inositol 3-phosphate (1-16:0, 2-18:1) => phosphate + 2 H+ + 1-phosphatidyl-1D-myo-inositol (1-16:0, 2-18:1) in the Golgi membrane. PI 3-P phosphatase (1-16:0, 2-18:1), Golgi membrane (EC 3.1.3.-), encoded by SAC1 [YKL212W]. PMID 22345606. model.S(1640,1814) curated (PR #222)
- H2O + 1-phosphatidyl-1D-myo-inositol 3-phosphate (1-16:1, 2-18:1) => phosphate + 2 H+ + 1-phosphatidyl-1D-myo-inositol (1-16:1, 2-18:1) in the Golgi membrane. PI 3-P phosphatase (1-16:1, 2-18:1), Golgi membrane (EC 3.1.3.-), encoded by SAC1 [YKL212W]. PMID 22345606. model.S(1640,1815) curated (PR #222)
- H2O + 1-phosphatidyl-1D-myo-inositol 3-phosphate (1-18:0, 2-18:1) => phosphate + 2 H+ + 1-phosphatidyl-1D-myo-inositol (1-18:0, 2-18:1) in the Golgi membrane. PI 3-P phosphatase (1-18:0, 2-18:1), Golgi membrane (EC 3.1.3.-), encoded by SAC1 [YKL212W]. PMID 22345606. model.S(1640,1816) curated (PR #222)
- H2O + 1-phosphatidyl-1D-myo-inositol 3-phosphate (1-18:1, 2-18:1) => phosphate + 2 H+ + 1-phosphatidyl-1D-myo-inositol (1-18:1, 2-18:1) in the Golgi membrane. PI 3-P phosphatase (1-18:1, 2-18:1), Golgi membrane (EC 3.1.3.-), encoded by SAC1 [YKL212W]. PMID 22345606. model.S(1640,1817) curated (PR #222)
- H2O + 1-phosphatidyl-1D-myo-inositol 4-phosphate (1-16:0, 2-16:1) => 2 H+ + phosphate + 1-phosphatidyl-1D-myo-inositol (1-16:0, 2-16:1) in the endoplasmic reticulum membrane. PI 4-P phosphatase (1-16:0, 2-16:1), ER membrane (EC 3.1.3.-), encoded by SAC1 [YKL212W]. PMID 22345606. model.S(1281,1834) curated (PR #222)
- H2O + 1-phosphatidyl-1D-myo-inositol 4-phosphate (1-16:1, 2-16:1) => 2 H+ + phosphate + 1-phosphatidyl-1D-myo-inositol (1-16:1, 2-16:1) in the endoplasmic reticulum membrane. PI 4-P phosphatase (1-16:1, 2-16:1), ER membrane (EC 3.1.3.-), encoded by SAC1 [YKL212W]. PMID 22345606. model.S(1281,1835) curated (PR #222)
- H2O + 1-phosphatidyl-1D-myo-inositol 4-phosphate (1-18:0, 2-16:1) => 2 H+ + phosphate + 1-phosphatidyl-1D-myo-inositol (1-18:0, 2-16:1) in the endoplasmic reticulum membrane. PI 4-P phosphatase (1-18:0, 2-16:1), ER membrane (EC 3.1.3.-), encoded by SAC1 [YKL212W]. PMID 22345606. model.S(1281,1836) curated (PR #222)
- H2O + 1-phosphatidyl-1D-myo-inositol 4-phosphate (1-18:1, 2-16:1) => 2 H+ + phosphate + 1-phosphatidyl-1D-myo-inositol (1-18:1, 2-16:1) in the endoplasmic reticulum membrane. PI 4-P phosphatase (1-18:1, 2-16:1), ER membrane (EC 3.1.3.-), encoded by SAC1 [YKL212W]. PMID 22345606. model.S(1281,1837) curated (PR #222)
- H2O + 1-phosphatidyl-1D-myo-inositol 4-phosphate (1-16:0, 2-18:1) => 2 H+ + phosphate + 1-phosphatidyl-1D-myo-inositol (1-16:0, 2-18:1) in the endoplasmic reticulum membrane. PI 4-P phosphatase (1-16:0, 2-18:1), ER membrane (EC 3.1.3.-), encoded by SAC1 [YKL212W]. PMID 22345606. model.S(1281,1838) curated (PR #222)
- H2O + 1-phosphatidyl-1D-myo-inositol 4-phosphate (1-16:1, 2-18:1) => 2 H+ + phosphate + 1-phosphatidyl-1D-myo-inositol (1-16:1, 2-18:1) in the endoplasmic reticulum membrane. PI 4-P phosphatase (1-16:1, 2-18:1), ER membrane (EC 3.1.3.-), encoded by SAC1 [YKL212W]. PMID 22345606. model.S(1281,1839) curated (PR #222)
- H2O + 1-phosphatidyl-1D-myo-inositol 4-phosphate (1-18:0, 2-18:1) => 2 H+ + phosphate + 1-phosphatidyl-1D-myo-inositol (1-18:0, 2-18:1) in the endoplasmic reticulum membrane. PI 4-P phosphatase (1-18:0, 2-18:1), ER membrane (EC 3.1.3.-), encoded by SAC1 [YKL212W]. PMID 22345606. model.S(1281,1840) curated (PR #222)
- H2O + 1-phosphatidyl-1D-myo-inositol 4-phosphate (1-18:1, 2-18:1) => 2 H+ + phosphate + 1-phosphatidyl-1D-myo-inositol (1-18:1, 2-18:1) in the endoplasmic reticulum membrane. PI 4-P phosphatase (1-18:1, 2-18:1), ER membrane (EC 3.1.3.-), encoded by SAC1 [YKL212W]. PMID 22345606. model.S(1281,1841) curated (PR #222)
- H2O + 1-phosphatidyl-1D-myo-inositol 4-phosphate (1-16:0, 2-16:1) => phosphate + 2 H+ + 1-phosphatidyl-1D-myo-inositol (1-16:0, 2-16:1) in the Golgi membrane. PI 4-P phosphatase (1-16:0, 2-16:1), Golgi membrane (EC 3.1.3.-), encoded by SAC1 [YKL212W]. PMID 22345606. model.S(1640,1842) curated (PR #222)
- H2O + 1-phosphatidyl-1D-myo-inositol 4-phosphate (1-16:1, 2-16:1) => phosphate + 2 H+ + 1-phosphatidyl-1D-myo-inositol (1-16:1, 2-16:1) in the Golgi membrane. PI 4-P phosphatase (1-16:1, 2-16:1), Golgi membrane (EC 3.1.3.-), encoded by SAC1 [YKL212W]. PMID 22345606. model.S(1640,1843) curated (PR #222)
- H2O + 1-phosphatidyl-1D-myo-inositol 4-phosphate (1-18:0, 2-16:1) => phosphate + 2 H+ + 1-phosphatidyl-1D-myo-inositol (1-18:0, 2-16:1) in the Golgi membrane. PI 4-P phosphatase (1-18:0, 2-16:1), Golgi membrane (EC 3.1.3.-), encoded by SAC1 [YKL212W]. PMID 22345606. model.S(1640,1844) curated (PR #222)
- H2O + 1-phosphatidyl-1D-myo-inositol 4-phosphate (1-18:1, 2-16:1) => phosphate + 2 H+ + 1-phosphatidyl-1D-myo-inositol (1-18:1, 2-16:1) in the Golgi membrane. PI 4-P phosphatase (1-18:1, 2-16:1), Golgi membrane (EC 3.1.3.-), encoded by SAC1 [YKL212W]. PMID 22345606. model.S(1640,1845) curated (PR #222)
- H2O + 1-phosphatidyl-1D-myo-inositol 4-phosphate (1-16:0, 2-18:1) => phosphate + 2 H+ + 1-phosphatidyl-1D-myo-inositol (1-16:0, 2-18:1) in the Golgi membrane. PI 4-P phosphatase (1-16:0, 2-18:1), Golgi membrane (EC 3.1.3.-), encoded by SAC1 [YKL212W]. PMID 22345606. model.S(1640,1846) curated (PR #222)
- H2O + 1-phosphatidyl-1D-myo-inositol 4-phosphate (1-16:1, 2-18:1) => phosphate + 2 H+ + 1-phosphatidyl-1D-myo-inositol (1-16:1, 2-18:1) in the Golgi membrane. PI 4-P phosphatase (1-16:1, 2-18:1), Golgi membrane (EC 3.1.3.-), encoded by SAC1 [YKL212W]. PMID 22345606. model.S(1640,1847) curated (PR #222)
- H2O + 1-phosphatidyl-1D-myo-inositol 4-phosphate (1-18:0, 2-18:1) => phosphate + 2 H+ + 1-phosphatidyl-1D-myo-inositol (1-18:0, 2-18:1) in the Golgi membrane. PI 4-P phosphatase (1-18:0, 2-18:1), Golgi membrane (EC 3.1.3.-), encoded by SAC1 [YKL212W]. PMID 22345606. model.S(1640,1848) curated (PR #222)
- H2O + 1-phosphatidyl-1D-myo-inositol 4-phosphate (1-18:1, 2-18:1) => phosphate + 2 H+ + 1-phosphatidyl-1D-myo-inositol (1-18:1, 2-18:1) in the Golgi membrane. PI 4-P phosphatase (1-18:1, 2-18:1), Golgi membrane (EC 3.1.3.-), encoded by SAC1 [YKL212W]. PMID 22345606. model.S(1640,1849) curated (PR #222)
- H2O + 1-phosphatidyl-1D-myo-inositol 3,5-bisphosphate (1-16:0, 2-16:1) => 2 H+ + 1-phosphatidyl-1D-myo-inositol 3-phosphate (1-16:0, 2-16:1) + phosphate in the cell envelope. PI 3,5-P2 phosphatase (1-16:0, 2-16:1), cell envelope (EC 3.1.3.-, 3.1.3.36), encoded by INP52 [YNL106C] or INP53 [YOR109W]. PMID 22345606. model.S(600,1850) curated (PR #222)
- H2O + 1-phosphatidyl-1D-myo-inositol 3-phosphate (1-16:0, 2-16:1) => 2 H+ + 1-phosphatidyl-1D-myo-inositol (1-16:0, 2-16:1) + phosphate in the cell envelope. PI 3-P phosphatase (1-16:0, 2-16:1), cell envelope (EC 3.1.3.-, 3.1.3.36), encoded by INP52 [YNL106C] or INP53 [YOR109W]. PMID 22345606. model.S(600,1786) curated (PR #222)
- H+ + ATP + 1-phosphatidyl-1D-myo-inositol (1-16:0, 2-16:1) => ADP + 1-phosphatidyl-1D-myo-inositol 4-phosphate (1-16:0, 2-16:1) in the cell envelope. phosphatidylinositol 4-kinase (1-16:0, 2-16:1), cell envelope (EC 2.7.1.67), encoded by LSB6 [YJL100W] or STT4 [YLR305C]. PMID 22345606. model.S(600,1504) curated (PR #222)
- H+ + ATP + 1-phosphatidyl-1D-myo-inositol 4-phosphate (1-16:0, 2-16:1) => ADP + 1-phosphatidyl-1D-myo-inositol 4,5-bisphosphate (1-16:0, 2-16:1) in the cell envelope. PI 4-P 5-kinase (1-16:0, 2-16:1), cell envelope (EC 2.7.1.68), encoded by MSS4 [YDR208W]. PMID 22345606. model.S(600,1552) curated (PR #222)
- 1-phosphatidyl-1D-myo-inositol 4,5-bisphosphate (1-16:0, 2-16:1) + H2O => 2 H+ + 1-phosphatidyl-1D-myo-inositol 4-phosphate (1-16:0, 2-16:1) + phosphate in the cell envelope. PI 4,5-P2 phosphatase (1-16:0, 2-16:1), cell envelope (EC 3.1.3.-, 3.1.3.36), encoded by INP51 [YIL002C] or INP52 [YNL106C] or INP53 [YOR109W]. PMID 22345606. model.S(600,1866) curated (PR #222)
- 1-phosphatidyl-1D-myo-inositol 4-phosphate (1-16:0, 2-16:1) + H2O => 2 H+ + 1-phosphatidyl-1D-myo-inositol (1-16:0, 2-16:1) + phosphate in the cell envelope. PI 4-P phosphatase (1-16:0, 2-16:1), cell envelope (EC 3.1.3.-, 3.1.3.36), encoded by INP52 [YNL106C] or INP53 [YOR109W]. PMID 22345606. model.S(600,1818) curated (PR #222)
- H2O + 1-phosphatidyl-1D-myo-inositol 3,5-bisphosphate (1-16:1, 2-16:1) => 2 H+ + phosphate + 1-phosphatidyl-1D-myo-inositol 3-phosphate (1-16:1, 2-16:1) in the cell envelope. PI 3,5-P2 phosphatase (1-16:1, 2-16:1), cell envelope (EC 3.1.3.-, 3.1.3.36), encoded by INP52 [YNL106C] or INP53 [YOR109W]. PMID 22345606. model.S(600,1851) curated (PR #222)
- H2O + 1-phosphatidyl-1D-myo-inositol 3-phosphate (1-16:1, 2-16:1) => 2 H+ + 1-phosphatidyl-1D-myo-inositol (1-16:1, 2-16:1) + phosphate in the cell envelope. PI 3-P phosphatase (1-16:1, 2-16:1), cell envelope (EC 3.1.3.-, 3.1.3.36), encoded by INP52 [YNL106C] or INP53 [YOR109W]. PMID 22345606. model.S(600,1787) curated (PR #222)
- H+ + ATP + 1-phosphatidyl-1D-myo-inositol (1-16:1, 2-16:1) => ADP + 1-phosphatidyl-1D-myo-inositol 4-phosphate (1-16:1, 2-16:1) in the cell envelope. phosphatidylinositol 4-kinase (1-16:1, 2-16:1), cell envelope (EC 2.7.1.67), encoded by LSB6 [YJL100W] or STT4 [YLR305C]. PMID 22345606. model.S(600,1505) curated (PR #222)
- H+ + ATP + 1-phosphatidyl-1D-myo-inositol 4-phosphate (1-16:1, 2-16:1) => ADP + 1-phosphatidyl-1D-myo-inositol 4,5-bisphosphate (1-16:1, 2-16:1) in the cell envelope. PI 4-P 5-kinase (1-16:1, 2-16:1), cell envelope (EC 2.7.1.68), encoded by MSS4 [YDR208W]. PMID 22345606. model.S(600,1553) curated (PR #222)
- 1-phosphatidyl-1D-myo-inositol 4,5-bisphosphate (1-16:1, 2-16:1) + H2O => 2 H+ + 1-phosphatidyl-1D-myo-inositol 4-phosphate (1-16:1, 2-16:1) + phosphate in the cell envelope. PI 4,5-P2 phosphatase (1-16:1, 2-16:1), cell envelope (EC 3.1.3.-, 3.1.3.36), encoded by INP51 [YIL002C] or INP52 [YNL106C] or INP53 [YOR109W]. PMID 22345606. model.S(600,1867) curated (PR #222)
- 1-phosphatidyl-1D-myo-inositol 4-phosphate (1-16:1, 2-16:1) + H2O => 2 H+ + 1-phosphatidyl-1D-myo-inositol (1-16:1, 2-16:1) + phosphate in the cell envelope. PI 4-P phosphatase (1-16:1, 2-16:1), cell envelope (EC 3.1.3.-, 3.1.3.36), encoded by INP52 [YNL106C] or INP53 [YOR109W]. PMID 22345606. model.S(600,1819) curated (PR #222)
- H2O + 1-phosphatidyl-1D-myo-inositol 3,5-bisphosphate (1-18:0, 2-16:1) => 2 H+ + phosphate + 1-phosphatidyl-1D-myo-inositol 3-phosphate (1-18:0, 2-16:1) in the cell envelope. PI 3,5-P2 phosphatase (1-18:0, 2-16:1), cell envelope (EC 3.1.3.-, 3.1.3.36), encoded by INP52 [YNL106C] or INP53 [YOR109W]. PMID 22345606. model.S(600,1852) curated (PR #222)
- H2O + 1-phosphatidyl-1D-myo-inositol 3-phosphate (1-18:0, 2-16:1) => 2 H+ + 1-phosphatidyl-1D-myo-inositol (1-18:0, 2-16:1) + phosphate in the cell envelope. PI 3-P phosphatase (1-18:0, 2-16:1), cell envelope (EC 3.1.3.-, 3.1.3.36), encoded by INP52 [YNL106C] or INP53 [YOR109W]. PMID 22345606. model.S(600,1788) curated (PR #222)
- H+ + ATP + 1-phosphatidyl-1D-myo-inositol (1-18:0, 2-16:1) => ADP + 1-phosphatidyl-1D-myo-inositol 4-phosphate (1-18:0, 2-16:1) in the cell envelope. phosphatidylinositol 4-kinase (1-18:0, 2-16:1), cell envelope (EC 2.7.1.67), encoded by LSB6 [YJL100W] or STT4 [YLR305C]. PMID 22345606. model.S(600,1506) curated (PR #222)
- H+ + ATP + 1-phosphatidyl-1D-myo-inositol 4-phosphate (1-18:0, 2-16:1) => ADP + 1-phosphatidyl-1D-myo-inositol 4,5-bisphosphate (1-18:0, 2-16:1) in the cell envelope. PI 4-P 5-kinase (1-18:0, 2-16:1), cell envelope (EC 2.7.1.68), encoded by MSS4 [YDR208W]. PMID 22345606. model.S(600,1554) curated (PR #222)